Methane metabolism in Streptococcus suis
Subsystem of 1307.4627 (emmamglass/Bacterial_Pathogens_GENRE_Database), a genome-scale metabolic model of Streptococcus suis. It holds 5 reactions and 6 genes.
The model file names no subsystems; reactions are grouped by the subsystem or pathway that their identifiers have in BiGG, VMH, KEGG or MetaCyc, so a group may be only a fragment of its pathway.
The model names genes by KEGG entries, such as mla:Mlab_0152. These are probably homologs, not this organism's own genes.

1. (2S)-Lactyl-2-Diphospho-5'-Guanosine:7,8-Didemethyl-8-Hydroxy-5-Deazariboflavin Lactylphosphotransferase, EC 2.7.8.28
   7,8-didemethyl-8-hydroxy-5-deazariboflavin + lactyl-(2)-diphospho-(5')-guanosine → 10-[(2S,3S,4R)-5-{[(1S)-1-carboxylatoethyl phosphonato]oxy}-2,3,4-trihydroxypentyl]-8-hydroxy- 2,4-dioxo-2H,3H,4H,10H-pyrimido[4,5-b]quinolin-3-ide + GMP + H+  (cytosol)
   Genes: mla:Mlab_0152

2. 5,10-methylenetetrahydromethanopterin:glycine hydroxymethyltransferase, EC 2.1.2.-, 2.1.2.1
   H4MPT + L-Serine ⇌ 5,10-Methylenetetrahydromethanopterin + H2O + Glycine  (cytosol)
   Genes: sst:SSUST3_0986 or ssq:SSUD9_0763

3. Fructose-Bisphosphate Aldolase, Putative, EC 4.1.2.13
   Glycerone-phosphate + Glyceraldehyde3-phosphate ⇌ D-fructose-1,6-bisphosphate  (cytosol)
   Genes: ssk:SSUD12_0326

4. Phosphofructokinase, EC 2.7.1.11
   ATP + D-fructose-6-phosphate ⇌ ADP + H+ + D-fructose-1,6-bisphosphate  (cytosol)
   Genes: sst:SSUST3_1282

5. S-FORMYLGLUTATHIONE-HYDROLASE-RXN, EC 3.1.2.12
   S-Formylglutathione + H2O ⇌ GSH + Formate + H+  (cytosol)
   Genes: pgi:PG_0425

Genes: mla:Mlab_0152, sst:SSUST3_0986, ssq:SSUD9_0763, ssk:SSUD12_0326, sst:SSUST3_1282, pgi:PG_0425